A KEGG organism pathway
Organism: Spiroplasma mirum ATCC 29335 (Prokaryotes > Bacteria > Mycoplasmatota > Spiroplasma) (part 2 of 2)
Genes are placed on KEGG's reference pathway by orthology. The organism may not use every step.

## Further reactions
* Pyruvate <=> Acetyl-CoA. Pyruvate + CoA + NAD+ <=> Acetyl-CoA + CO2 + NADH + H+ (R00209, EC 1.2.1.104). Catalysed by pyruvate dehydrogenase E1 component subunit alpha: pdhA (SMM_0325); pyruvate dehydrogenase E1 component subunit beta: pdhB (SMM_0326); dihydrolipoyl dehydrogenase: lpdA; pyruvate dehydrogenase E2 component (dihydrolipoyllysine-residue acetyltransferase): aceF (SMM_0327).
* Pyruvate <=> L-Cysteine. L-Cysteine + H2O <=> Hydrogen sulfide + Pyruvate + Ammonia (R00782, EC 4.4.1.13). Catalysed by cysteine-S-conjugate beta-lyase: SMM_0076.
* L-Cystine <=> Thiocysteine. L-Cystine + H2O <=> Pyruvate + Ammonia + Thiocysteine (R02408, EC 4.4.1.13). Catalysed by cysteine-S-conjugate beta-lyase: SMM_0076.
* Phosphoenolpyruvate <=> Pyruvate. Nucleoside triphosphate + Pyruvate <=> NDP + Phosphoenolpyruvate (R02320, EC 2.7.1.40). Catalysed by pyruvate kinase: SMM_0692.
* 2-Oxoglutarate <=> Succinyl-CoA. 2-Oxoglutarate + CoA + NAD+ <=> Succinyl-CoA + CO2 + NADH + H+ (R08549, EC 1.2.1.105). Catalysed by dihydrolipoyl dehydrogenase: lpdA.
* GTP <=> Guanosine 3'-diphosphate 5'-triphosphate. ATP + GTP <=> AMP + Guanosine 3'-diphosphate 5'-triphosphate (R00429, EC 2.7.6.5). Catalysed by GTP diphosphokinase / guanosine-3',5'-bis(diphosphate) 3'-diphosphatase: spoT (SMM_0491).
* Guanosine 3',5'-bis(diphosphate) <=> GDP. Guanosine 3',5'-bis(diphosphate) + H2O <=> GDP + Diphosphate (R00336, EC 3.1.7.2). Catalysed by GTP diphosphokinase / guanosine-3',5'-bis(diphosphate) 3'-diphosphatase: spoT.
* GDP <=> GTP. GTP + Pyruvate <=> GDP + Phosphoenolpyruvate (R00430, EC 2.7.1.40). Catalysed by pyruvate kinase: SMM_0692.
* Guanine <=> GMP. GMP + Diphosphate <=> Guanine + 5-Phospho-alpha-D-ribose 1-diphosphate (R01229, EC 2.4.2.8). Catalysed by hypoxanthine phosphoribosyltransferase: SMM_0926, SMM_0988.
* Xanthine <=> Xanthosine 5'-phosphate. Xanthosine 5'-phosphate + Diphosphate <=> Xanthine + 5-Phospho-alpha-D-ribose 1-diphosphate (R02142, EC 2.4.2.8). Catalysed by hypoxanthine phosphoribosyltransferase: SMM_0926, SMM_0988.
* Xanthosine <=> Xanthine. Xanthosine + Orthophosphate <=> Xanthine + alpha-D-Ribose 1-phosphate (R02297, EC 2.4.2.1). Catalysed by purine-nucleoside phosphorylase: SMM_0314.
* dGTP <=> dGMP. dGTP + H2O <=> dGMP + Diphosphate (R01855, EC 3.6.1.-). Catalysed by XTP/dITP diphosphohydrolase: SMM_0662.
* Deoxyguanosine <=> Guanine. Deoxyguanosine + Orthophosphate <=> Guanine + 2-Deoxy-D-ribose 1-phosphate (R01969, EC 2.4.2.1). Catalysed by purine-nucleoside phosphorylase: SMM_0314.
* Dihydrofolate <=> Folate. Dihydrofolate + NAD+ <=> Folate + NADH + H+ (R02235, EC 1.5.1.3). Catalysed by dihydrofolate reductase: SMM_0429.
* Folate <=> Tetrahydrofolate. Tetrahydrofolate + 2 NAD+ <=> Folate + 2 NADH + 2 H+ (R00937, EC 1.5.1.3). Catalysed by dihydrofolate reductase: SMM_0429.
* Folinic acid <=> 5,10-Methenyltetrahydrofolate. ATP + Folinic acid + H+ <=> ADP + Orthophosphate + 5,10-Methenyltetrahydrofolate (R02301, EC 6.3.3.2). Catalysed by 5-formyltetrahydrofolate cyclo-ligase: SMM_1106.
* Tetrahydrofolate <=> 10-Formyltetrahydrofolate. L-Methionyl-tRNA + 10-Formyltetrahydrofolate <=> Tetrahydrofolate + N-Formylmethionyl-tRNA (R03940, EC 2.1.2.9). Catalysed by methionyl-tRNA formyltransferase: fmt (SMM_0451).
* Folate <=> Tetrahydrofolate. Tetrahydrofolate + 2 NADP+ <=> Folate + 2 NADPH + 2 H+ (R00940, EC 1.5.1.3). Catalysed by dihydrofolate reductase: SMM_0429.
* Dihydrofolate <=> Folate. Dihydrofolate + NADP+ <=> Folate + NADPH + H+ (R02236, EC 1.5.1.3). Catalysed by dihydrofolate reductase: SMM_0429.
* Adenosine <=> Adenine. Adenosine + Orthophosphate <=> Adenine + alpha-D-Ribose 1-phosphate (R01561, EC 2.4.2.1). Catalysed by purine-nucleoside phosphorylase: SMM_0314.
* AMP <=> Adenine. AMP + Diphosphate <=> Adenine + 5-Phospho-alpha-D-ribose 1-diphosphate (R00190, EC 2.4.2.7). Catalysed by adenine phosphoribosyltransferase: SMM_0490.
* dATP <=> dADP. dATP + Pyruvate <=> dADP + Phosphoenolpyruvate (R01138, EC 2.7.1.40). Catalysed by pyruvate kinase: SMM_0692.
* dADP <=> dAMP. ATP + dAMP <=> ADP + dADP (R01547, EC 2.7.4.3). Catalysed by adenylate kinase: SMM_0294.
* Deoxyadenosine <=> Adenine. Deoxyadenosine + Orthophosphate <=> Adenine + 2-Deoxy-D-ribose 1-phosphate (R02557, EC 2.4.2.1). Catalysed by purine-nucleoside phosphorylase: SMM_0314.
* dAMP <=> Deoxyadenosine. ATP + Deoxyadenosine <=> ADP + dAMP (R02089, EC 2.7.1.76). Catalysed by deoxyadenosine/deoxycytidine kinase: SMM_0435.
* Cob(I)yrinate a,c diamide <=> Adenosyl cobyrinate a,c diamide. Cob(I)yrinate a,c diamide + ATP <=> Adenosyl cobyrinate a,c diamide + Triphosphate (R05220, EC 2.5.1.17). Catalysed by cob(I)alamin adenosyltransferase: btuR.
* 1-(5'-Phosphoribosyl)-5-amino-4-imidazolecarboxamide <=> 5-Amino-4-imidazolecarboxyamide. 1-(5'-Phosphoribosyl)-5-amino-4-imidazolecarboxamide + Diphosphate <=> 5-Amino-4-imidazolecarboxyamide + 5-Phospho-alpha-D-ribose 1-diphosphate (R04378, EC 2.4.2.7). Catalysed by adenine phosphoribosyltransferase: SMM_0490.
* Hypoxanthine <=> Deoxyinosine. Deoxyinosine + Orthophosphate <=> Hypoxanthine + 2-Deoxy-D-ribose 1-phosphate (R02748, EC 2.4.2.1). Catalysed by purine-nucleoside phosphorylase: SMM_0314.
* IMP <=> Hypoxanthine. IMP + Diphosphate <=> Hypoxanthine + 5-Phospho-alpha-D-ribose 1-diphosphate (R01132, EC 2.4.2.8). Catalysed by hypoxanthine phosphoribosyltransferase: SMM_0926, SMM_0988.
* IMP <=> GMP. IMP + Ammonia + NADP+ <=> GMP + NADPH + H+ (R01134, EC 1.7.1.7). Catalysed by GMP reductase: guaC (SMM_0768).
* Dimethylallyl diphosphate <=> tRNA containing 6-isopentenyladenosine. Dimethylallyl diphosphate + tRNA adenine <=> Diphosphate + tRNA containing 6-isopentenyladenosine (R01122, EC 2.5.1.75). Catalysed by tRNA dimethylallyltransferase: SMM_0630.
* D-Fructose 1-phosphate <=> Glycerone phosphate. D-Fructose 1-phosphate <=> Glycerone phosphate + D-Glyceraldehyde (R02568, EC 4.1.2.13). Catalysed by fructose-bisphosphate aldolase, class II: fbaA2.
* D-Fructose <=> D-Fructose 1-phosphate. Protein N(pi)-phospho-L-histidine + D-Fructose <=> Protein histidine + D-Fructose 1-phosphate (R03232, EC 2.7.1.202). Catalysed by fructose PTS system EIIBC or EIIC component: SMM_0070, SMM_1137.
* alpha-D-Glucose 6-phosphate <=> alpha-D-Glucose. Protein N(pi)-phospho-L-histidine + D-Glucose <=> Protein histidine + alpha-D-Glucose 6-phosphate (R02738, EC 2.7.1.199). Catalysed by sugar PTS system EIIA component: SMM_1076; glucose PTS system EIICB or EIICBA component: SMM_0967, SMM_1038.
* Cytidine <=> Uridine. Cytidine + H2O <=> Uridine + Ammonia (R01878, EC 3.5.4.5). Catalysed by cytidine deaminase: cddA (SMM_0759).
* Cytidine <=> Cytosine. Cytidine + Orthophosphate <=> Cytosine + alpha-D-Ribose 1-phosphate (R02296, EC 2.4.2.2). Catalysed by pyrimidine-nucleoside phosphorylase: deoA.
* CMP <=> Cytidine. ATP + Cytidine <=> ADP + CMP (R00513, EC 2.7.1.48). Catalysed by uridine kinase: udk (SMM_0645).
* CMP <=> Cytidine. UTP + Cytidine <=> UDP + CMP (R00516). Catalysed by uridine kinase: udk.
* CMP <=> Cytidine. GTP + Cytidine <=> GDP + CMP (R00517, EC 2.7.1.48). Catalysed by uridine kinase: udk.
* CMP <=> Cytidine. dATP + Cytidine <=> dADP + CMP (R01548). Catalysed by uridine kinase: udk.
* CMP <=> Cytidine. dGTP + Cytidine <=> dGDP + CMP (R02091). Catalysed by uridine kinase: udk.
* CMP <=> Cytidine. dCTP + Cytidine <=> dCDP + CMP (R02371). Catalysed by uridine kinase: udk.
* CMP <=> Cytidine. dUTP + Cytidine <=> dUDP + CMP (R02372). Catalysed by uridine kinase: udk.
* CDP <=> CMP. ATP + CMP <=> ADP + CDP (R00512, EC 2.7.4.25). Catalysed by CMP/dCMP kinase: cmpK (SMM_0361).
* dUDP <=> dUMP. ATP + dUMP <=> ADP + dUDP (R02098, EC 2.7.4.9). Catalysed by dTMP kinase: SMM_0009.
* dUMP <=> dCMP. dCMP + H2O <=> dUMP + Ammonia (R01663, EC 3.5.4.12). Catalysed by dCMP deaminase: SMM_0700.
* L-Serine <=> 5,10-Methylenetetrahydromethanopterin. L-Serine + 5,6,7,8-Tetrahydromethanopterin <=> 5,10-Methylenetetrahydromethanopterin + Glycine + H2O (R09099, EC 2.1.2.1). Catalysed by glycine hydroxymethyltransferase: glyA.
* alpha-D-Ribose 1-phosphate <=> D-Ribose 5-phosphate (R01057, EC 5.4.2.2). Catalysed by phosphoglucomutase: SMM_0981.
* UMP <=> Uracil. UMP + Diphosphate <=> Uracil + 5-Phospho-alpha-D-ribose 1-diphosphate (R00966, EC 2.4.2.9). Catalysed by uracil phosphoribosyltransferase: uprT (SMM_0091).
* UMP <=> Uridine. UTP + Uridine <=> UDP + UMP (R00967). Catalysed by uridine kinase: udk.
* UMP <=> Uridine. GTP + Uridine <=> GDP + UMP (R00968, EC 2.7.1.48). Catalysed by uridine kinase: udk.
* UMP <=> Uridine. ITP + Uridine <=> IDP + UMP (R00970). Catalysed by uridine kinase: udk.
* UMP <=> Uridine. dGTP + Uridine <=> dGDP + UMP (R01880). Catalysed by uridine kinase: udk.
* UMP <=> Uridine. dTTP + Uridine <=> dTDP + UMP (R02097). Catalysed by uridine kinase: udk.
* UMP <=> Uridine. dCTP + Uridine <=> dCDP + UMP (R02327). Catalysed by uridine kinase: udk.
* UMP <=> Uridine. dUTP + Uridine <=> dUDP + UMP (R02332). Catalysed by uridine kinase: udk.
* Thiamin diphosphate <=> Thiamin monophosphate. Thiamin diphosphate + H2O <=> Thiamin monophosphate + Orthophosphate (R00615, EC 3.6.1.-). Catalysed by ribosome biogenesis GTPase / thiamine phosphate phosphatase: SMM_0963.
* Thiamin diphosphate <=> Thiamin triphosphate. Thiamin diphosphate + ADP <=> Thiamin triphosphate + AMP (R11319, EC 2.7.4.3). Catalysed by adenylate kinase: SMM_0294.
* Nicotinate D-ribonucleotide <=> Nicotinate. Nicotinate D-ribonucleotide + Diphosphate + ADP + Orthophosphate <=> Nicotinate + 5-Phospho-alpha-D-ribose 1-diphosphate + ATP + H2O + H+ (R01724, EC 6.3.4.21). Catalysed by nicotinate phosphoribosyltransferase: pncB (SMM_1050).
* Nicotinate <=> Nicotinamide. Nicotinamide + H2O <=> Nicotinate + Ammonia (R01268, EC 3.5.1.19). Catalysed by nicotinamidase/pyrazinamidase: SMM_0197.
* Nicotinate D-ribonucleoside <=> Nicotinate. Nicotinate D-ribonucleoside + Orthophosphate <=> Nicotinate + alpha-D-Ribose 1-phosphate + H+ (R02295, EC 2.4.2.1). Catalysed by purine-nucleoside phosphorylase: SMM_0314.
* NAD+ <=> NADP+. ATP + NAD+ <=> ADP + NADP+ (R00104, EC 2.7.1.23). Catalysed by NAD+ kinase: SMM_0179.
* dGDP <=> dGTP. dGTP + Pyruvate <=> dGDP + Phosphoenolpyruvate (R01858, EC 2.7.1.40). Catalysed by pyruvate kinase: SMM_0692.
* dGDP <=> dGMP. ATP + dGMP <=> ADP + dGDP (R02090, EC 2.7.4.8). Catalysed by guanylate kinase: guk.
* dCDP <=> dCMP. ATP + dCMP <=> ADP + dCDP (R01665, EC 2.7.4.25). Catalysed by CMP/dCMP kinase: cmpK.
* L-Citrulline <=> L-Arginine. L-Arginine + H2O <=> L-Citrulline + Ammonia (R00552, EC 3.5.3.6). Catalysed by arginine deiminase: SMM_0170.
* 2-Dehydro-3-deoxy-D-gluconate <=> (4S)-4,6-Dihydroxy-2,5-dioxohexanoate. 2-Dehydro-3-deoxy-D-gluconate + NAD+ <=> (4S)-4,6-Dihydroxy-2,5-dioxohexanoate + NADH + H+ (R01542, EC 1.1.1.127). Catalysed by 2-dehydro-3-deoxy-D-gluconate 5-dehydrogenase: SMM_0229.
* Thiamine <=> 5-(2-Hydroxyethyl)-4-methylthiazole + 4-Amino-5-hydroxymethyl-2-methylpyrimidine. Thiamine + H2O <=> 4-Amino-5-hydroxymethyl-2-methylpyrimidine + 5-(2-Hydroxyethyl)-4-methylthiazole + H+ (R02133, EC 3.5.99.2). Catalysed by thiaminase (transcriptional activator TenA): tenA (SMM_0102).
* 4-Amino-5-aminomethyl-2-methylpyrimidine <=> 4-Amino-5-hydroxymethyl-2-methylpyrimidine. 4-Amino-5-aminomethyl-2-methylpyrimidine + H2O <=> 4-Amino-5-hydroxymethyl-2-methylpyrimidine + Ammonia (R09993, EC 3.5.99.2). Catalysed by thiaminase (transcriptional activator TenA): tenA.
* Thymine <=> Thymidine. Thymidine + Orthophosphate <=> Thymine + 2-Deoxy-D-ribose 1-phosphate (R01570, EC 2.4.2.2). Catalysed by pyrimidine-nucleoside phosphorylase: deoA.
* Thymidine <=> dTMP. ATP + Thymidine <=> ADP + dTMP (R01567, EC 2.7.1.21). Catalysed by thymidine kinase: thk (SMM_0045).
* Tetrahydrobiopterin <=> 7,8-Dihydrobiopterin. Tetrahydrobiopterin + NADP+ <=> 7,8-Dihydrobiopterin + NADPH + H+ (R11765, EC 1.5.1.3). Catalysed by dihydrofolate reductase: SMM_0429.
* Propanoate <=> Propanoyl phosphate. ATP + Propanoate <=> ADP + Propanoyl phosphate (R01353, EC 2.7.2.1). Catalysed by acetate kinase: ackA.
* D-Tagatose 6-phosphate <=> D-Tagatose 1,6-bisphosphate. D-Tagatose 6-phosphate + ATP <=> D-Tagatose 1,6-bisphosphate + ADP (R03236, EC 2.7.1.11). Catalysed by 6-phosphofructokinase 1: SMM_0693.
* D-Tagatose 6-phosphate <=> D-Tagatose 1,6-bisphosphate. CTP + D-Tagatose 6-phosphate <=> CDP + D-Tagatose 1,6-bisphosphate (R03237, EC 2.7.1.11). Catalysed by 6-phosphofructokinase 1: SMM_0693.
* D-Tagatose 6-phosphate <=> D-Tagatose 1,6-bisphosphate. UTP + D-Tagatose 6-phosphate <=> UDP + D-Tagatose 1,6-bisphosphate (R03238, EC 2.7.1.11). Catalysed by 6-phosphofructokinase 1: SMM_0693.
* D-Tagatose 6-phosphate <=> D-Tagatose 1,6-bisphosphate. ITP + D-Tagatose 6-phosphate <=> IDP + D-Tagatose 1,6-bisphosphate (R03239, EC 2.7.1.11). Catalysed by 6-phosphofructokinase 1: SMM_0693.
* 3'-Phosphoadenylyl sulfate <=> Adenylyl sulfate. 3'-Phosphoadenylyl sulfate + H2O <=> Adenylyl sulfate + Orthophosphate (R00508, EC 3.1.3.7). Catalysed by bifunctional oligoribonuclease and PAP phosphatase NrnA: SMM_0044.
* sn-Glycerol 3-phosphate <=> Glycerone phosphate. sn-Glycerol 3-phosphate + NAD+ <=> Glycerone phosphate + NADH + H+ (R00842, EC 1.1.1.94). Catalysed by glycerol-3-phosphate dehydrogenase (NAD(P)+): SMM_0363.
* sn-Glycerol 3-phosphate <=> Glycerone phosphate. sn-Glycerol 3-phosphate + NADP+ <=> Glycerone phosphate + NADPH + H+ (R00844, EC 1.1.1.94). Catalysed by glycerol-3-phosphate dehydrogenase (NAD(P)+): SMM_0363.
* sn-Glycerol 3-phosphate <=> 1-Acyl-sn-glycerol 3-phosphate. Acyl phosphate + sn-Glycerol 3-phosphate <=> 1-Acyl-sn-glycerol 3-phosphate + Orthophosphate (R12241, EC 2.3.1.275). Catalysed by acyl phosphate:glycerol-3-phosphate acyltransferase: SMM_0569, SMM_0827.
* N-Acetyl-D-glucosamine 6-phosphate <=> D-Glucosamine 6-phosphate. N-Acetyl-D-glucosamine 6-phosphate + H2O <=> D-Glucosamine 6-phosphate + Acetate (R02059, EC 3.5.1.25). Catalysed by N-acetylglucosamine-6-phosphate deacetylase: nagA (SMM_1120).
* N-Acetyl-D-glucosamine 6-phosphate <=> N-Acetyl-D-mannosamine 6-phosphate (R02087, EC 5.1.3.9). Catalysed by N-acylglucosamine-6-phosphate 2-epimerase: yhcJ (SMM_1039).
* CDP-diacylglycerol <=> Phosphatidylglycerophosphate. CDP-diacylglycerol + sn-Glycerol 3-phosphate <=> CMP + Phosphatidylglycerophosphate (R01801, EC 2.7.8.5). Catalysed by CDP-diacylglycerol---glycerol-3-phosphate 3-phosphatidyltransferase: SMM_0898.
* Phosphatidylglycerophosphate <=> Phosphatidylglycerol. Phosphatidylglycerophosphate + H2O <=> Phosphatidylglycerol + Orthophosphate (R02029, EC 3.1.3.27). Catalysed by phosphatidylglycerophosphatase: SMM_0633.
* Cardiolipin <=> Phosphatidylglycerol. 2 Phosphatidylglycerol <=> Cardiolipin + Glycerol (R07390, EC 2.7.8.-). Catalysed by cardiolipin synthase A/B: SMM_1063.
* D-Glucose 6-phosphate <=> D-Fructose 6-phosphate (R00771, EC 5.3.1.9). Catalysed by glucose-6-phosphate isomerase: gpi.
* Cys-Gly <=> Glycine + L-Cysteine. Cys-Gly + H2O <=> L-Cysteine + Glycine (R00899, EC 3.4.11.1). Catalysed by leucyl aminopeptidase: SMM_0145.
* R-S-Cysteinylglycine <=> S-Substituted L-cysteine. R-S-Cysteinylglycine + H2O <=> S-Substituted L-cysteine + Glycine (R04951, EC 3.4.11.1). Catalysed by leucyl aminopeptidase: SMM_0145.
* L-Asparagine <=> L-Aspartate. ATP + L-Aspartate + Ammonia <=> AMP + Diphosphate + L-Asparagine (R00483, EC 6.3.1.1). Catalysed by aspartate--ammonia ligase: asnA (SMM_0030).
* ITP <=> IMP. ITP + H2O <=> IMP + Diphosphate (R00720, EC 3.6.1.66). Catalysed by XTP/dITP diphosphohydrolase: SMM_0662.
* Cob(I)alamin <=> Cobamide coenzyme. ATP + Cob(I)alamin <=> Triphosphate + Cobamide coenzyme (R01492, EC 2.5.1.17). Catalysed by cob(I)alamin adenosyltransferase: btuR.
* Deoxycytidine <=> dCMP. ATP + Deoxycytidine <=> ADP + dCMP (R01666, EC 2.7.1.74). Catalysed by deoxyadenosine/deoxycytidine kinase: SMM_0435.
* (R)-S-Lactoylglutathione <=> (R)-Lactate. (R)-S-Lactoylglutathione + H2O <=> Glutathione + (R)-Lactate (R01736, EC 3.1.2.6). Catalysed by hydroxyacylglutathione hydrolase: SMM_1150.
* Nicotinamide-beta-riboside <=> Nicotinamide. Nicotinamide-beta-riboside + Orthophosphate <=> Nicotinamide + alpha-D-Ribose 1-phosphate (R02294, EC 2.4.2.1). Catalysed by purine-nucleoside phosphorylase: SMM_0314.
* Nicotinamide D-ribonucleotide <=> NAD+. ATP + Nicotinamide D-ribonucleotide <=> Diphosphate + NAD+ (R00137, EC 2.7.7.18). Catalysed by nicotinate-nucleotide adenylyltransferase: nadD.
* Nicotinamide D-ribonucleotide <=> Nicotinate D-ribonucleotide. Nicotinamide D-ribonucleotide + H2O <=> Nicotinate D-ribonucleotide + Ammonia (R02322, EC 3.5.1.42). Catalysed by nicotinamide-nucleotide amidase: SMM_0897.
* Deoxycytidine <=> Deoxyuridine. Deoxycytidine + H2O <=> Deoxyuridine + Ammonia (R02485, EC 3.5.4.5). Catalysed by cytidine deaminase: cddA.
* Deoxyuridine <=> dUMP. ATP + Deoxyuridine <=> ADP + dUMP (R02099, EC 2.7.1.21). Catalysed by thymidine kinase: thk.
* Deoxyuridine <=> Uracil. Deoxyuridine + Orthophosphate <=> Uracil + 2-Deoxy-D-ribose 1-phosphate (R02484, EC 2.4.2.2, 2.4.2.1). Catalysed by pyrimidine-nucleoside phosphorylase: deoA; purine-nucleoside phosphorylase: SMM_0314.
* beta-D-Fructose 6-phosphate <=> alpha-D-Glucose 6-phosphate. alpha-D-Glucose 6-phosphate <=> beta-D-Fructose 6-phosphate (R02740, EC 5.3.1.9). Catalysed by glucose-6-phosphate isomerase: gpi.
* 2-Deoxy-D-ribose 5-phosphate <=> D-Glyceraldehyde 3-phosphate. 2-Deoxy-D-ribose 5-phosphate <=> D-Glyceraldehyde 3-phosphate + Acetaldehyde (R01066, EC 4.1.2.4). Catalysed by deoxyribose-phosphate aldolase: derA (SMM_0917).
* XTP <=> Xanthosine 5'-phosphate. XTP + H2O <=> Xanthosine 5'-phosphate + Diphosphate (R02720, EC 3.6.1.66). Catalysed by XTP/dITP diphosphohydrolase: SMM_0662.
* Pantetheine <=> Pantetheine 4'-phosphate. ATP + Pantetheine <=> ADP + Pantetheine 4'-phosphate (R02971, EC 2.7.1.33). Catalysed by type III pantothenate kinase: SMM_0748.
* 2',3'-Cyclic AMP <=> 3'-AMP. 2',3'-Cyclic AMP + H2O <=> 3'-AMP (R03537, EC 3.1.4.16). Catalysed by 2',3'-cyclic-nucleotide 2'-phosphodiesterase: SMM_0118.
* 2',3'-Cyclic UMP <=> 3'-UMP. 2',3'-Cyclic UMP + H2O <=> 3'-UMP (R03538, EC 3.1.4.16). Catalysed by 2',3'-cyclic-nucleotide 2'-phosphodiesterase: SMM_0118.
* Carbamate <=> Carbamoyl phosphate. ATP + Carbamate <=> ADP + Carbamoyl phosphate (R01395, EC 2.7.2.2). Catalysed by carbamate kinase: SMM_0173.
* D-Allose 6-phosphate <=> D-Allulose 6-phosphate (R09030, EC 5.3.1.6). Catalysed by ribose 5-phosphate isomerase B: SMM_1030.
* L-Selenocysteine <=> L-Alanine + Hydrogen selenide. L-Selenocysteine + Reduced acceptor <=> Hydrogen selenide + L-Alanine + Acceptor (R03599, EC 4.4.1.16). Catalysed by cysteine desulfurase / selenocysteine lyase: SMM_1109.
* Glutaminyl-tRNA <=> L-Glutamyl-tRNA(Gln). Glutaminyl-tRNA + L-Glutamate + Orthophosphate + ADP <=> L-Glutamyl-tRNA(Gln) + L-Glutamine + ATP + H2O (R03905, EC 6.3.5.7). Catalysed by aspartyl-tRNA(Asn)/glutamyl-tRNA(Gln) amidotransferase subunit A: gatA (SMM_1072); aspartyl-tRNA(Asn)/glutamyl-tRNA(Gln) amidotransferase subunit B: gatB (SMM_1071); aspartyl-tRNA(Asn)/glutamyl-tRNA(Gln) amidotransferase subunit C: gatC (SMM_1073).
* L-Glutamyl-tRNA(Gln) <=> L-Glutamate. ATP + L-Glutamate + tRNA(Gln) <=> AMP + Diphosphate + L-Glutamyl-tRNA(Gln) (R03651, EC 6.1.1.24). Catalysed by nondiscriminating glutamyl-tRNA synthetase: earS.
* 2',3'-Cyclic CMP <=> 3'-CMP. 2',3'-Cyclic CMP + H2O <=> 3'-CMP (R03929, EC 3.1.4.16). Catalysed by 2',3'-cyclic-nucleotide 2'-phosphodiesterase: SMM_0118.
* L-Selenocystathionine <=> Selenohomocysteine. L-Selenocystathionine + H2O <=> Selenohomocysteine + Ammonia + Pyruvate (R04941, EC 4.4.1.13). Catalysed by cysteine-S-conjugate beta-lyase: SMM_0076.
* L-Selenomethionine <=> Selenomethionyl-tRNA(Met). ATP + L-Selenomethionine + tRNA(Met) <=> AMP + Diphosphate + Selenomethionyl-tRNA(Met) (R04773, EC 6.1.1.10). Catalysed by methionyl-tRNA synthetase: marS (SMM_0186).
* 2',3'-Cyclic GMP <=> Guanosine 3'-phosphate. 2',3'-Cyclic GMP + H2O <=> Guanosine 3'-phosphate (R05135, EC 3.1.4.16). Catalysed by 2',3'-cyclic-nucleotide 2'-phosphodiesterase: SMM_0118.
* (R)-Lipoate <=> Lipoyl-AMP. ATP + (R)-Lipoate <=> Diphosphate + Lipoyl-AMP (R07770, EC 6.3.1.20). Catalysed by lipoate---protein ligase: lplA.
* scyllo-Inositol <=> 2,4,6/3,5-Pentahydroxycyclohexanone. scyllo-Inositol + NADP+ <=> 2,4,6/3,5-Pentahydroxycyclohexanone + NADPH + H+ (R09954, EC 1.1.1.-). Catalysed by scyllo-inositol 2-dehydrogenase (NADP+): SMM_0918.
* Propan-2-ol <=> Acetone. Propan-2-ol + NAD+ <=> Acetone + NADH + H+ (R10703, EC 1.1.1.-). Catalysed by alcohol dehydrogenase: SMM_0115.
* (R)-Lipoate <=> Enzyme N6-(lipoyl)lysine. ATP + (R)-Lipoate + [Lipoyl-carrier protein]-L-lysine <=> Protein N6-(lipoyl)lysine + AMP + Diphosphate (R11143, EC 6.3.1.20). Catalysed by lipoate---protein ligase: lplA.
* Acyl-[acyl-carrier protein] <=> Acyl phosphate. Acyl-[acyl-carrier protein] + Orthophosphate <=> Acyl phosphate + Acyl-carrier protein (R12240, EC 2.3.1.274). Catalysed by phosphate acyltransferase: plsX (SMM_0163).
* (R)-Lipoate <=> Lipoylprotein. ATP + (R)-Lipoate + Glycine cleavage system H <=> Lipoylprotein + AMP + Diphosphate (R12433, EC 6.3.1.20). Catalysed by lipoate---protein ligase: lplA.
* Dihydrolipoate <=> Dihydrolipoyl-AMP. ATP + Dihydrolipoate <=> Dihydrolipoyl-AMP + Diphosphate (R12434). Catalysed by lipoate---protein ligase: lplA.

## Other genes on the map
* atpB (SMM_0092): F0F1 ATP synthase subunit A [K02108]
* atpF (SMM_0094): F0F1 ATP synthase subunit B [K02109]
* atpE (SMM_0093): F0F1 ATP synthase subunit C [K02110]
* SMM_0928: N-terminal truncated F0F1 ATP synthase subunit C [K02110]
* atpA (SMM_0096): F0F1 ATP synthase subunit alpha [K02111; EC 7.1.2.2, 7.2.2.1]
* atpD (SMM_0098): F0F1 ATP synthase subunit beta [K02112; EC 7.1.2.2, 7.2.2.1]
* atpH (SMM_0095): F0F1 ATP synthase subunit delta [K02113]
* atpC (SMM_0099): F0F1 ATP synthase subunit epsilon [K02114]
* atpG (SMM_0097): F0F1 ATP synthase subunit gamma [K02115]
* nagB (SMM_0947): glucosamine-6-phosphate deaminase [K02564; EC 3.5.99.6]

This pathway is Metabolic pathways - Spiroplasma mirum ATCC 29335.
KEGG pathway smir01100

## Modules complete in this genome
* C1-unit interconversion, prokaryotes (M00140)
* Glycolysis, core module involving three-carbon compounds (M00002)
* PRPP biosynthesis, ribose-5P => PRPP (M00005)
* Coenzyme A biosynthesis, pantothenate => CoA (M00120)
* F-type ATPase, prokaryotes and chloroplasts (M00157)
* Phosphate acetyltransferase-acetate kinase pathway, acetyl-CoA => acetate (M00579)
* Pyruvate oxidation, pyruvate => acetyl-CoA (M00307)
